GCA_003479805.1 (dienerlab/2026_strain_course): palmitate biosynthesis I (type I fatty acid synthase)
Organism: an organism or community that the file does not name
40 reactions and 3 genes.

1. Butyryl-[acyl-carrier protein]:malonyl-CoA C-acyltransferase(decarboxylating, oxoacyl- and enoyl-reducing) (rxn05322_c0), EC 2.3.1.85, 2.3.1.86
   H+ + NADH + But-2-enoyl-[acyl-carrier protein] => NAD + Butyryl-ACP  (cytosol)
   Genes: QUHV01000005_1_141
   KEGG R04429; MetaNetX MNXR108883

2. butyryl-[acyl-carrier protein]:malonyl-[acyl-carrier-protein] C-acyltransferase (decarboxylating) (rxn05346_c0), EC 2.3.1.85, 2.3.1.86
   H+ + Butyryl-ACP + Malonyl-acyl-carrierprotein- => CO2 + 3-Oxohexanoyl-[acp] + ACP  (cytosol)
   Genes: QUHV01000005_1_141
   KEGG R04952; MetaNetX MNXR109245

3. (3R)-3-Hydroxyhexanoyl-[acyl-carrier-protein]:NADP+ oxidoreductase (rxn05337_c0), EC 2.3.1.85, 2.3.1.86
   NADP + D-3-Hydroxyhexanoyl-[acp] <=> H+ + NADPH + 3-Oxohexanoyl-[acp]  (cytosol)
   Genes: QUHV01000005_1_141
   KEGG R04953; MetaNetX MNXR94952

4. acetyl-CoA:[acyl-carrier-protein] S-acetyltransferase (rxn05349_c0), EC 2.3.1.85, 2.3.1.86
   Acetyl-CoA + ACP <=> CoA + Acetyl-ACP  (cytosol)
   Genes: QUHV01000005_1_141
   KEGG R01624; MetaNetX MNXR95376

5. Acyl-[acyl-carrier-protein]:malonyl-[acyl-carrier-protein] C-acyltransferase (decarboxylating) (rxn05347_c0), EC 2.3.1.85, 2.3.1.86
   H+ + Malonyl-acyl-carrierprotein- + Acetyl-ACP => CO2 + Acetoacetyl-ACP + ACP  (cytosol)
   Genes: QUHV01000005_1_141
   KEGG R04355; MetaNetX MNXR100912

6. (3R)-3-Hydroxybutanoyl-[acyl-carrier protein]:NADP+ oxidoreductase (rxn05339_c0), EC 2.3.1.85, 2.3.1.86
   NADP + (R)-3-Hydroxybutanoyl-[acyl-carrier protein] <=> H+ + NADPH + Acetoacetyl-ACP  (cytosol)
   Genes: QUHV01000005_1_141
   KEGG R04533; MetaNetX MNXR94951

7. Malonyl-CoA:[acyl-carrier-protein] S-malonyltransferase (rxn05465_c0), EC 2.3.1.85, 2.3.1.86
   ACP + Malonyl-CoA => CoA + Malonyl-acyl-carrierprotein-  (cytosol)
   Genes: QUHV01000005_1_141
   KEGG R01626; MetaNetX MNXR101421

8. Octanoyl-[acyl-carrier protein]:malonyl-[acyl-carrier-protein] C-acyltransferase (decarboxylating) (rxn05343_c0), EC 2.3.1.85, 2.3.1.86
   H+ + Octanoyl-ACP + Malonyl-acyl-carrierprotein- => CO2 + 3-oxodecanoyl-acp + ACP  (cytosol)
   Genes: QUHV01000005_1_141
   KEGG R04960; MetaNetX MNXR109251

9. (3R)-3-Hydroxydecanoyl-[acyl-carrier-protein]:NADP+ oxidoreductase (rxn05338_c0), EC 2.3.1.85, 2.3.1.86
   H+ + NADPH + 3-oxodecanoyl-acp => NADP + (R)-3-Hydroxydecanoyl-[acyl-carrier protein]  (cytosol)
   Genes: QUHV01000005_1_141
   KEGG R04534; MetaNetX MNXR94941

10. (3R)-3-Hydroxybutanoyl-[acyl-carrier-protein] hydro-lyase (rxn05333_c0), EC 2.3.1.85, 2.3.1.86
   (R)-3-Hydroxydecanoyl-[acyl-carrier protein] <=> H2O + (2E)-Decenoyl-[acp]  (cytosol)
   Genes: QUHV01000005_1_141
   KEGG R04535; MetaNetX MNXR94876

11. Decanoyl-[acyl-carrier protein]:malonyl-CoA C-acyltransferase(decarboxylating, oxoacyl- and enoyl-reducing) (rxn05327_c0), EC 2.3.1.85, 2.3.1.86
   H+ + NADH + (2E)-Decenoyl-[acp] => NAD + Decanoyl-ACP  (cytosol)
   Genes: QUHV01000005_1_141
   KEGG R04961; MetaNetX MNXR109252

12. Decanoyl-[acyl-carrier protein]:malonyl-[acyl-carrier-protein] C-acyltransferase (decarboxylating) (rxn05348_c0), EC 2.3.1.85, 2.3.1.86
   H+ + Decanoyl-ACP + Malonyl-acyl-carrierprotein- => CO2 + 3-oxododecanoyl-acp + ACP  (cytosol)
   Genes: QUHV01000005_1_141
   KEGG R04963; MetaNetX MNXR109254

13. (3R)-3-Hydroxydodecanoyl-[acyl-carrier-protein]:NADP+ oxidoreductase (rxn05340_c0), EC 2.3.1.85, 2.3.1.86
   NADP + D-3-Hydroxydodecanoyl-[acp] <=> H+ + NADPH + 3-oxododecanoyl-acp  (cytosol)
   Genes: QUHV01000005_1_141
   KEGG R04964; MetaNetX MNXR94942

14. fatty-acyl-ACP hydrolase (rxn08433_c0), EC 3.1.2.14
   H2O + Decanoyl-ACP => H+ + ACP + Decanoate  (cytosol)
   KEGG R08158; MetaNetX MNXR111735

15. Decanoyl-[acyl-carrier protein]:malonyl-CoA C-acyltransferase(decarboxylating, oxoacyl- and enoyl-reducing and thioester-hydrolysing) (rxn05356_c0), EC 2.3.1.85, 2.3.1.86
   H+ + NADPH + (2E)-Decenoyl-[acp] => NADP + Decanoyl-ACP  (cytosol)
   Genes: QUHV01000005_1_141
   KEGG R04962; MetaNetX MNXR109253

16. Tetradecanoyl-[acyl-carrier protein]:malonyl-[acyl-carrier-protein] C-acyltransferase (decarboxylating) (rxn05344_c0), EC 2.3.1.85, 2.3.1.86
   H+ + Myristoyl-ACP + Malonyl-acyl-carrierprotein- => CO2 + 3-oxohexadecanoyl-acp + ACP  (cytosol)
   Genes: QUHV01000005_1_141
   KEGG R04968; MetaNetX MNXR109257

17. (3R)-3-Hydroxypalmitoyl-[acyl-carrier-protein]:NADP+ oxidoreductase (rxn05336_c0), EC 2.3.1.85, 2.3.1.86
   NADP + R-3-hydroxypalmitoyl-acyl-carrierprotein- <=> H+ + NADPH + 3-oxohexadecanoyl-acp  (cytosol)
   Genes: QUHV01000005_1_141
   KEGG R04543; MetaNetX MNXR94946

18. dodecanoyl-[acyl-carrier-protein]:malonyl-[acyl-carrier-protein] C-acyltransferase (decarboxylating) (rxn05345_c0), EC 2.3.1.85, 2.3.1.86
   H+ + Dodecanoyl-ACP + Malonyl-acyl-carrierprotein- => CO2 + 3-oxotetradecanoyl-acp + ACP  (cytosol)
   Genes: QUHV01000005_1_141
   KEGG R04726; MetaNetX MNXR109082

19. (3R)-3-Hydroxytetradecanoyl-[acyl-carrier-protein]:NADP+ oxidoreductase (rxn05342_c0), EC 2.3.1.85, 2.3.1.86
   NADP + HMA <=> H+ + NADPH + 3-oxotetradecanoyl-acp  (cytosol)
   Genes: QUHV01000005_1_141
   KEGG R04566; MetaNetX MNXR94944

20. hexanoyl-[acyl-carrier protein]:malonyl-[acyl-carrier-protein] C-acyltransferase (decarboxylating) (rxn05350_c0), EC 2.3.1.85, 2.3.1.86
   H+ + Hexanoyl-ACP + Malonyl-acyl-carrierprotein- => CO2 + 3-oxooctanoyl-acp + ACP  (cytosol)
   Genes: QUHV01000005_1_141
   KEGG R04957; MetaNetX MNXR109248

21. (3R)-3-Hydroxyoctanoyl-[acyl-carrier-protein]:NADP+ oxidoreductase (rxn05341_c0), EC 2.3.1.85, 2.3.1.86
   NADP + (R)-3-Hydroxyoctanoyl-[acyl-carrier protein] <=> H+ + NADPH + 3-oxooctanoyl-acp  (cytosol)
   Genes: QUHV01000005_1_141
   KEGG R04536; MetaNetX MNXR94953

22. Dodecanoyl-[acyl-carrier protein]:malonyl-CoA C-acyltransferase(decarboxylating, oxoacyl- and enoyl-reducing) (rxn05324_c0), EC 2.3.1.85, 2.3.1.86
   H+ + NADH + (2E)-Dodecenoyl-[acp] => NAD + Dodecanoyl-ACP  (cytosol)
   Genes: QUHV01000005_1_141
   KEGG R04724; MetaNetX MNXR109080

23. Dodecanoyl-[acyl-carrier-protein] hydrolase (rxn06556_c0), EC 3.1.2.21
   H2O + Dodecanoyl-ACP => H+ + ACP + ddca  (cytosol)
   Genes: QUHV01000003_1_20 or QUHV01000003_1_62
   KEGG R04014; MetaNetX MNXR108591

24. (3R)-3-Hydroxybutanoyl-[acyl-carrier-protein] hydro-lyase (rxn05330_c0), EC 2.3.1.85, 2.3.1.86
   D-3-Hydroxyhexanoyl-[acp] <=> H2O + (2E)-Hexenoyl-[acp]  (cytosol)
   Genes: QUHV01000005_1_141
   KEGG R04954; MetaNetX MNXR94887

25. Hexanoyl-[acyl-carrier protein]:malonyl-CoA C-acyltransferase(decarboxylating, oxoacyl- and enoyl-reducing) (rxn05326_c0), EC 2.3.1.85, 2.3.1.86
   H+ + NADH + (2E)-Hexenoyl-[acp] => NAD + Hexanoyl-ACP  (cytosol)
   Genes: QUHV01000005_1_141
   KEGG R04955; MetaNetX MNXR109246

26. Hexanoyl-[acyl-carrier protein]:oxoacyl- and enoyl-reducing and thioester-hydrolysing) (rxn05357_c0), EC 2.3.1.85, 2.3.1.86
   H+ + NADPH + (2E)-Hexenoyl-[acp] => NADP + Hexanoyl-ACP  (cytosol)
   Genes: QUHV01000005_1_141
   KEGG R04956; MetaNetX MNXR109247

27. (3R)-3-Hydroxypalmitoyl-[acyl-carrier-protein] hydro-lyase (rxn05332_c0), EC 2.3.1.85, 2.3.1.86
   R-3-hydroxypalmitoyl-acyl-carrierprotein- <=> H2O + (2E)-Hexadecenoyl-[acp]  (cytosol)
   Genes: QUHV01000005_1_141
   KEGG R04544; MetaNetX MNXR94881

28. Hexadecanoyl-[acyl-carrier protein]:malonyl-CoA C-acyltransferase(decarboxylating, oxoacyl- and enoyl-reducing) (rxn05328_c0), EC 2.3.1.85, 2.3.1.86
   H+ + NADH + (2E)-Hexadecenoyl-[acp] => NAD + hexadecanoyl-acp  (cytosol)
   Genes: QUHV01000005_1_141
   KEGG R04969; MetaNetX MNXR109258

29. Hexadecanoyl-[acyl-carrier protein:malonyl-CoA C-acyltransferase(decarboxylating, oxoacyl- and enoyl-reducing and thioester-hydrolysing) (rxn05354_c0), EC 2.3.1.85, 2.3.1.86
   H+ + NADPH + (2E)-Hexadecenoyl-[acp] => NADP + hexadecanoyl-acp  (cytosol)
   Genes: QUHV01000005_1_141
   KEGG R04970; MetaNetX MNXR109259

30. (3R)-3-Hydroxybutanoyl-[acyl-carrier-protein] hydro-lyase (rxn05334_c0), EC 2.3.1.85, 2.3.1.86
   (R)-3-Hydroxyoctanoyl-[acyl-carrier protein] => H2O + (2E)-Octenoyl-[acp]  (cytosol)
   Genes: QUHV01000005_1_141
   KEGG R04537; MetaNetX MNXR94888

31. Octanoyl-[acyl-carrier protein]:malonyl-CoA C-acyltransferase(decarboxylating, oxoacyl- and enoyl-reducing) (rxn05325_c0), EC 2.3.1.85, 2.3.1.86
   H+ + NADH + (2E)-Octenoyl-[acp] => NAD + Octanoyl-ACP  (cytosol)
   Genes: QUHV01000005_1_141
   KEGG R04958; MetaNetX MNXR109249

32. fatty-acyl-ACP hydrolase (rxn08438_c0), EC 3.1.2.14
   H2O + Octanoyl-ACP => H+ + ACP + octanoate  (cytosol)
   KEGG R08157; MetaNetX MNXR111734

33. Octanoyl-[acyl-carrier protein]:malonyl-CoA C-acyltransferase(decarboxylating, oxoacyl- and enoyl-reducing and thioester-hydrolysing) (rxn05352_c0), EC 2.3.1.85, 2.3.1.86
   H+ + NADPH + (2E)-Octenoyl-[acp] => NADP + Octanoyl-ACP  (cytosol)
   Genes: QUHV01000005_1_141
   KEGG R04959; MetaNetX MNXR109250

34. (3R)-3-Hydroxypalmitoyl-[acyl-carrier-protein] hydro-lyase (rxn05335_c0), EC 2.3.1.85, 2.3.1.86
   HMA <=> H2O + (2E)-Tetradecenoyl-[acp]  (cytosol)
   Genes: QUHV01000005_1_141
   KEGG R04568; MetaNetX MNXR94879

35. Tetradecanoyl-[acyl-carrier protein]:malonyl-CoA C-acyltransferase(decarboxylating, oxoacyl- and enoyl-reducing) (rxn05323_c0), EC 2.3.1.85, 2.3.1.86
   H+ + NADH + (2E)-Tetradecenoyl-[acp] => NAD + Myristoyl-ACP  (cytosol)
   Genes: QUHV01000005_1_141
   KEGG R04966; MetaNetX MNXR109255

36. fatty-acyl-ACP hydrolase (rxn08434_c0), EC 3.1.2.14
   H2O + Myristoyl-ACP => H+ + ACP + Myristic acid  (cytosol)
   KEGG R08159; MetaNetX MNXR111736

37. Tetradecanoyl-[acyl-carrier protein]:malonyl-CoA C-acyltransferase(decarboxylating, oxoacyl- and enoyl-reducing and thioester-hydrolysing) (rxn05351_c0), EC 2.3.1.85, 2.3.1.86
   H+ + NADPH + (2E)-Tetradecenoyl-[acp] => NADP + Myristoyl-ACP  (cytosol)
   Genes: QUHV01000005_1_141
   KEGG R04967; MetaNetX MNXR109256

38. Dodecanoyl-[acyl-carrier protein]: malonyl-CoA C-acyltransferase(decarboxylating, oxoacyl- and enoyl-reducing and thioester-hydrolysing) (rxn05355_c0), EC 2.3.1.85, 2.3.1.86
   H+ + NADPH + (2E)-Dodecenoyl-[acp] => NADP + Dodecanoyl-ACP  (cytosol)
   Genes: QUHV01000005_1_141
   KEGG R04725; MetaNetX MNXR109081

39. fatty-acyl-ACP hydrolase (rxn09456_c0), EC 3.1.2.14
   H2O + Octadecanoyl-ACP => H+ + ACP + ocdca  (cytosol)

40. RXN-9548 (rxn34724_c0), EC 3.1.2.14
   H2O + Stearoyl-[acyl-carrier protein] => H+ + ACP + ocdca  (cytosol)

Genes: QUHV01000005_1_141, QUHV01000003_1_20, QUHV01000003_1_62